Path2Models BMID000000140917: Tryptophan metabolism
Organism: Thermococcus onnurineus (strain NA1)
2 reactions and 2 genes.
The model assigns no subsystems; reactions are grouped by the KEGG pathway of their KEGG reaction, so a group may be only a fragment of its pathway. Arrows are two-way because the pipeline did not curate directions.

1. Acetyl-CoA:acetyl-CoA C-acetyltransferase (MNXR341_i), EC 2.3.1.16, 2.3.1.9
   CoA + acetoacetyl-CoA(4-) <-> 2 acetyl-CoA(4-)  (intracellular)
   Genes: TON_RS06585

2. Indole-3-acetamide amidohydrolase (MNXR55042_i), EC 3.5.1.4
   H2O + indole-3-acetamide <-> NH4(+) + indole-3-acetate  (intracellular)
   Genes: MetaCyc_GC7X_1357_MONOMER

Genes: TON_RS06585, MetaCyc_GC7X_1357_MONOMER